Glycolysis/Gluconeogenesis in an organism or community that the file does not name
Subsystem of iECABU_c1320 (pascalaldo/bigg_models_data), a genome-scale metabolic model of an organism or community that the file does not name. It holds 22 reactions and 32 genes.

1. enolase, EC 4.2.1.11
   D-Glycerate 2-phosphate <=> Phosphoenolpyruvate + H2O  (cytosol)
   Genes: ECABU_c30500

2. pyruvate kinase, EC 2.7.1.40
   ADP + Phosphoenolpyruvate + H+ => Pyruvate + ATP  (cytosol)
   Genes: ECABU_c21160 or ECABU_c19300

3. pyruvate dehydrogenase, EC 1.2.1, 1.2.1.51, 1.2.4.1
   CoA + Pyruvate + NAD+ => CO2 + Acetyl-CoA + NADH  (cytosol)
   Genes: ECABU_c01250 and ECABU_c01280 and ECABU_c01290

4. phosphoenolpyruvate synthase, EC 2.7.9.2
   Pyruvate + H2O + ATP => Phosphate + Phosphoenolpyruvate + 2 H+ + AMP  (cytosol)
   Genes: ECABU_c19560

5. Glucose-1-phosphatase, EC 3.1.3.10
   D-Glucose 1-phosphate + H2O => D-Glucose + Phosphate  (periplasm)
   Genes: ECABU_c10290

6. phosphoglycerate mutase, EC 5.4.2.1, 5.4.2.11, 5.4.2.12
   D-Glycerate 2-phosphate <=> 3-Phospho-D-glycerate  (cytosol)
   Genes: ECABU_c40530 or ECABU_c50320 or ECABU_c07940

7. phosphoglycerate kinase, EC 2.7.2.3
   3-Phospho-D-glycerate + ATP <=> ADP + 3-Phospho-D-glyceroyl phosphate  (cytosol)
   Genes: ECABU_c32060

8. glyceraldehyde-3-phosphate dehydrogenase, EC 1.2.1.12, 1.2.1.59
   Phosphate + NAD+ + Glyceraldehyde 3-phosphate <=> H+ + 3-Phospho-D-glyceroyl phosphate + NADH  (cytosol)
   Genes: ECABU_c20380

9. fructose 6-phosphate aldolase, EC 4.1.2
   D-Fructose 6-phosphate <=> Glyceraldehyde 3-phosphate + Dihydroxyacetone  (cytosol)
   Genes: ECABU_c08660 or ECABU_c44580

10. fructose-bisphosphate aldolase, EC 4.1.2.13
   D-Fructose 1,6-bisphosphate <=> Dihydroxyacetone phosphate + Glyceraldehyde 3-phosphate  (cytosol)
   Genes: ECABU_c24270 or ECABU_c20320 or ECABU_c32050

11. triose-phosphate isomerase, EC 5.3.1.1
   Dihydroxyacetone phosphate <=> Glyceraldehyde 3-phosphate  (cytosol)
   Genes: ECABU_c44250

12. fructose-bisphosphatase, EC 3.1.3.11
   D-Fructose 1,6-bisphosphate + H2O => Phosphate + D-Fructose 6-phosphate  (cytosol)
   Genes: ECABU_c44310 or ECABU_c47980 or ECABU_c32150

13. phosphofructokinase, EC 2.7.1.11
   D-Fructose 6-phosphate + ATP => ADP + D-Fructose 1,6-bisphosphate + H+  (cytosol)
   Genes: ECABU_c44210 or ECABU_c19790

14. glucose-6-phosphate isomerase, EC 5.3.1.9
   D-Glucose 6-phosphate <=> D-Fructose 6-phosphate  (cytosol)
   Genes: ECABU_c45480

15. glucose-6-phosphate phosphatase, EC 3.1.3.58, 3.1.3.9
   D-Glucose 6-phosphate + H2O => D-Glucose + Phosphate  (cytosol)
   Genes: ECABU_c08630

16. hexokinase (D-glucose:ATP), EC 2.7.1.1, 2.7.1.2
   D-Glucose + ATP => ADP + D-Glucose 6-phosphate + H+  (cytosol)
   Genes: ECABU_c27080

17. 1,4-alpha-glucan branching enzyme (glycogen -> bglycogen), EC 2.4.1.18
   Glycogen => branching glycogen  (cytosol)
   Genes: ECABU_c38610

18. glycogen phosphorylase, EC 2.4.1.1
   branching glycogen + Phosphate => D-Glucose 1-phosphate  (cytosol)
   Genes: ECABU_c38380

19. glucose-1-phosphate adenylyltransferase, EC 2.7.7.27
   H+ + D-Glucose 1-phosphate + ATP => ADPglucose + Diphosphate  (cytosol)
   Genes: ECABU_c38590

20. glycogen synthase (ADPGlc), EC 2.4.1.21
   ADPglucose => ADP + Glycogen + H+  (cytosol)
   Genes: ECABU_c38580

21. glycogen phosphorylase
   Phosphate + Glycogen => D-Glucose 1-phosphate  (cytosol)
   Genes: ECABU_c38380

22. glycogen debranching enzyme (bglycogen -> glycogen), EC 2.4.1.18
   branching glycogen => Glycogen  (cytosol)
   Genes: ECABU_c38600